One subsystem of C_beijerinckii_13821 (DriesClose/Validation-PaRMMoSaHN), a genome-scale metabolic model of an organism or community that the file does not name: 18 reactions and 1 gene.

- H2O + O2 + Tryptamine -> H2O2 + NH3 + Indoleacetaldehyde in the cytosol. Tryptamine:oxygen oxidoreductase(deaminating)(flavin-containing) (EC 1.4.3.4, 1.4.3.9), encoded by EGBHEG_10885. KEGG R02173; MetaNetX MNXR104952.
- H2O + O2 + Tyramine -> H2O2 + NH3 + 4-Hydroxyphenylacetaldehyde in the cytosol. Tyramine:oxygen oxidoreductase(deaminating)(flavin-containing) (EC 1.4.3.4, 1.4.3.9), encoded by EGBHEG_10885. KEGG R02382; MetaNetX MNXR104996.
- H2O + O2 + Aminoacetone -> H2O2 + NH3 + 2-Oxopropanal in the cytosol. Aminoacetone:oxygen oxidoreductase(deaminating)(flavin-containing) (EC 1.4.3.4, 1.4.3.9), encoded by EGBHEG_10885. KEGG R02529; MetaNetX MNXR95149.
- H2O + O2 + Arterenol -> H2O2 + NH3 + 3,4-Dihydroxymandelaldehyde in the cytosol. 4-[(1R)-2-Amino-1-hydroxyethyl]-1,2-benzenediol:oxygen oxidoreductase(deaminating)(flavin-containing) (EC 1.4.3.4, 1.4.3.9), encoded by EGBHEG_10885. KEGG R02532; MetaNetX MNXR94988.
- H2O + O2 + Phenethylamine -> H2O2 + NH3 + alpha-Tolualdehyde in the cytosol. Phenethylamine:oxygen oxidoreductase (deaminating) (EC 1.4.3.4, 1.4.3.9), encoded by EGBHEG_10885. KEGG R02613; MetaNetX MNXR102461.
- H2O + O2 + Serotonin -> H2O2 + NH3 + 5-Hydroxyindoleacetaldehyde in the cytosol. 5-Hydroxytryptamine:oxygen oxidoreductase(deaminating)(flavin-containing) (EC 1.4.3.4, 1.4.3.9), encoded by EGBHEG_10885. KEGG R02908; MetaNetX MNXR95082.
- H2O + O2 + L-Adrenaline -> H2O2 + Methanamine + 3,4-Dihydroxymandelaldehyde in the cytosol. 4-[(1R)-1-Hydroxy-2-(methylamino)ethyl]-1,2-benzenediol:oxygen oxidoreductase(deaminating)(flavin-containing) (EC 1.4.3.4, 1.4.3.9), encoded by EGBHEG_10885. KEGG R02919; MetaNetX MNXR107825.
- H2O + O2 + N-Acetylputrescine -> H2O2 + NH3 + N4-Acetylaminobutanal in the cytosol. N-Acetylputrescine:oxygen oxidoreductase(deaminating)(flavin-containing) (EC 1.4.3.4, 1.4.3.9), encoded by EGBHEG_10885. KEGG R04025; MetaNetX MNXR95900.
- H2O + O2 + Dopamine -> H2O2 + NH3 + Protocatechuatealdehyde in the cytosol. 4-(2-Aminoethyl)-1,2-benzenediol:oxygen oxidoreductase(deaminating)(flavin-containing) (EC 1.4.3.4, 1.4.3.9), encoded by EGBHEG_10885. KEGG R04300; MetaNetX MNXR94989.
- H2O + O2 + 3-Methylhistamine -> H2O2 + NH3 + Methylimidazoleacetaldehyde in the cytosol. N-Methylhistamine:oxygen oxidoreductase (deaminating) (copper-containing) (EC 1.4.3.4, 1.4.3.9), encoded by EGBHEG_10885. KEGG R04674; MetaNetX MNXR109037.
- H2O + O2 + 3-Methoxytyramine -> H2O2 + NH3 + 3-Methoxy-4-hydroxyphenylacetaldehyde in the cytosol. 3-Methoxytyramine:oxygen oxidoreductase (deaminating) (copper-containing) (EC 1.4.3.4, 1.4.3.9), encoded by EGBHEG_10885. KEGG R04890; MetaNetX MNXR94931.
- H2O + O2 + L-Normetanephrine -> H2O2 + NH3 + 3-Methoxy-4-hydroxyphenylglycolaldehyde in the cytosol. L-Normetanephrine:oxygen oxidoreductase (deaminating) (copper-containing) (EC 1.4.3.4, 1.4.3.9), encoded by EGBHEG_10885. KEGG R04893; MetaNetX MNXR109198.
- H2O + O2 + L-Metanephrine -> H2O2 + Methanamine + 3-Methoxy-4-hydroxyphenylglycolaldehyde in the cytosol. L-Metanephrine:oxygen oxidoreductase (deaminating) (flavin-containing) (EC 1.4.3.4, 1.4.3.9), encoded by EGBHEG_10885. KEGG R04894; MetaNetX MNXR109199.
- O2 + 3-Hydroxykynurenamine -> H2O2 + NH3 + Quinoline-4,8-diol in the cytosol. 3-Hydroxykynurenamine:oxygen oxidoreductase(deaminating)(flavin-containing) (EC 1.4.3.4, 1.4.3.9), encoded by EGBHEG_10885. KEGG R04907; MetaNetX MNXR94907.
- O2 + 5-Hydroxykynurenamine -> H2O2 + NH3 + Quinoline-4,6-diol in the cytosol. 5-Hydroxykynurenamine:oxygen oxidoreductase(deaminating)(flavin-containing) (EC 1.4.3.4, 1.4.3.9), encoded by EGBHEG_10885.
- H2O + O2 + Didemethylcitalopram -> H2O2 + NH3 + Citalopram aldehyde in the cytosol. didemethylcitalopram:oxygen oxidoreductase(deaminating)(flavin-containing) (EC 1.4.3.4, 1.4.3.9), encoded by EGBHEG_10885. KEGG R08348; MetaNetX MNXR97217.
- H2O + O2 + Citalopram -> H2O2 + Citalopram aldehyde + (CH3)2NH in the cytosol. Citalopram:oxygen oxidoreductase(deaminating)(flavin-containing) (EC 1.4.3.4, 1.4.3.9), encoded by EGBHEG_10885. KEGG R08346; MetaNetX MNXR111897.
- H2O + O2 + Demethylcitalopram -> H2O2 + Methanamine + Citalopram aldehyde in the cytosol. Demethylcitalopram:oxygen oxidoreductase(deaminating)(flavin-containing) (EC 1.4.3.4, 1.4.3.9), encoded by EGBHEG_10885. KEGG R08347; MetaNetX MNXR111898.

Subsystem: L-tryptophan degradation VI (via tryptamine)